# Starch and sucrose metabolism - Escherichia coli K-12 BW2952
KEGG pathway ebw00500
Organism: Escherichia coli K-12 BW2952 (Prokaryotes > Bacteria > Enterobacteria > Escherichia)
The steps and any description are KEGG's general ones. This genome's genes are matched to them by orthology.
Class: Metabolism > Carbohydrate metabolism

Glycogen biosynthesis, glucose-1P => glycogen/starch (module M00854, complete in this genome):
1. D-Glucose 1-phosphate => UDP-glucose. UTP + D-Glucose 1-phosphate <=> Diphosphate + UDP-glucose (R00289, EC 2.7.7.9). Catalysed by UTP--glucose-1-phosphate uridylyltransferase: galU (BWG_1063), galF (BWG_1832).
2. UDP-glucose => Amylose. Reaction R00292. No gene is listed for this step.
3. From the substrate of step 1: D-Glucose 1-phosphate => ADP-glucose. ATP + D-Glucose 1-phosphate <=> Diphosphate + ADP-glucose (R00948, EC 2.7.7.27). Catalysed by glucose-1-phosphate adenylyltransferase: glgC (BWG_3122).
4. ADP-glucose => Amylose. ADP-glucose + Amylose <=> ADP + Amylose (R02421, EC 2.4.1.21). Catalysed by starch synthase: glgA (BWG_3121).
5. Amylose <=> Starch (R02110, EC 2.4.1.18). Catalysed by 1,4-alpha-glucan branching enzyme: glgB (BWG_3124).

Glycogen degradation, glycogen => glucose-6P (module M00855, complete in this genome):
1. Starch => D-Glucose 1-phosphate. Starch + Orthophosphate <=> Amylose + D-Glucose 1-phosphate (R02111, EC 2.4.1.1). Catalysed by glycogen phosphorylase: glgP (BWG_3120), malP (BWG_3111); 4-alpha-glucanotransferase: malQ (BWG_3110); glycogen debranching enzyme: glgX (BWG_3123).
2. D-Glucose 1-phosphate <=> D-Glucose 6-phosphate (R08639, EC 5.4.2.2). Catalysed by phosphoglucomutase: pgm (BWG_0549).

Further reactions:
  D-Glucose => D-Glucose 6-phosphate. ATP + D-Glucose <=> ADP + D-Glucose 6-phosphate (R00299, EC 2.7.1.2). Catalysed by glucokinase: glk (BWG_2156).
  alpha,alpha-Trehalose => D-Glucose. alpha,alpha-Trehalose + H2O <=> 2 D-Glucose (R00010, EC 3.2.1.28). Catalysed by alpha,alpha-trehalase: treA (BWG_1022), treF (BWG_3208).
  beta-D-Glucose 1-phosphate <=> D-Glucose 6-phosphate (R11310, EC 5.4.2.6). Catalysed by beta-phosphoglucomutase: ycjU (BWG_1149).
  D-Glucose 6-phosphate <=> D-Fructose 6-phosphate (R00771, EC 5.3.1.9). Catalysed by glucose-6-phosphate isomerase: pgi (BWG_3681).
  UDP-glucose + D-Glucose 6-phosphate => alpha,alpha'-Trehalose 6-phosphate. UDP-glucose + alpha-D-Glucose 6-phosphate <=> UDP + alpha,alpha'-Trehalose 6-phosphate (R02737, EC 2.4.1.15). Catalysed by trehalose 6-phosphate synthase: otsA (BWG_1709).
  alpha,alpha'-Trehalose 6-phosphate => D-Glucose + D-Glucose 6-phosphate. H2O + alpha,alpha'-Trehalose 6-phosphate <=> D-Glucose + D-Glucose 6-phosphate (R00837, EC 3.2.1.93). Catalysed by trehalose-6-phosphate hydrolase: treC (BWG_3947).
  alpha,alpha'-Trehalose 6-phosphate => alpha,alpha-Trehalose. alpha,alpha'-Trehalose 6-phosphate + H2O <=> alpha,alpha-Trehalose + Orthophosphate (R02778, EC 3.1.3.12). Catalysed by trehalose 6-phosphate phosphatase: otsB (BWG_1710).
  alpha,alpha-Trehalose => alpha,alpha'-Trehalose 6-phosphate. alpha,alpha-Trehalose + Protein N(pi)-phospho-L-histidine <=> alpha,alpha'-Trehalose 6-phosphate + Protein histidine (R02780, EC 2.7.1.201). Catalysed by sugar PTS system EIIA component: crr (BWG_2179); trehalose PTS system EIIBC or EIIBCA component: treB (BWG_3948).
  Cellobiose => D-Glucose. Cellobiose + H2O <=> 2 D-Glucose (R00306, EC 3.2.1.21). Catalysed by beta-glucosidase: bglX (BWG_1916).
  Cellobiose => 6-Phospho-beta-D-glucosyl-(1,4)-D-glucose. Protein N(pi)-phospho-L-histidine + Cellobiose <=> Protein histidine + 6-Phospho-beta-D-glucosyl-(1,4)-D-glucose (R11172, EC 2.7.1.205). Catalysed by cellobiose PTS system EIIA component: chbA (BWG_1549); cellobiose PTS system EIIB component: chbB (BWG_1551); cellobiose PTS system EIIC component: chbC (BWG_1550).
  6-Phospho-beta-D-glucosyl-(1,4)-D-glucose => D-Glucose 6-phosphate + D-Glucose. 6-Phospho-beta-D-glucosyl-(1,4)-D-glucose + H2O <=> D-Glucose + D-Glucose 6-phosphate (R00839, EC 3.2.1.86). Catalysed by 6-phospho-beta-glucosidase: chbF (BWG_1547); 6-phospho-beta-glucosidase: bglA (BWG_2626), ascB (BWG_2452), bglB (BWG_3412).
  Cellodextrin => Cellobiose + D-Glucose. Cellodextrin + (n-2) H2O <=> (n-2) D-Glucose + Cellobiose (R02887, EC 3.2.1.21). Catalysed by beta-glucosidase: bglX.
  Starch <=> Dextrin + Maltose (R02112, EC 3.2.1.1). Catalysed by alpha-amylase: malS (BWG_3261), amyA (BWG_1736).
  Maltose => D-Glucose. Maltose + H2O <=> 2 D-Glucose (R00028, EC 3.2.1.20). Catalysed by alpha-glucosidase: malZ (BWG_0285).
  Maltose => Maltose 6'-phosphate. Protein N(pi)-phospho-L-histidine + Maltose <=> Protein histidine + Maltose 6'-phosphate (R04111, EC 2.7.1.208). Catalysed by sugar PTS system EIIA component: crr; maltose/glucose PTS system EIICB component: malX (BWG_1435).
  Maltose => D-Glucose + Amylose. Amylose + n D-Glucose <=> n Maltose (R05196, EC 2.4.1.25). Catalysed by 4-alpha-glucanotransferase: malQ.
  Maltodextrin => Maltose. Maltodextrin + H2O <=> Maltose (R11262, EC 3.2.1.1). Catalysed by alpha-amylase: malS, amyA.
  Sucrose => D-Glucose + D-Fructose. Sucrose + H2O <=> D-Fructose + D-Glucose (R00801, EC 3.2.1.20). Catalysed by alpha-glucosidase: malZ.
  D-Fructose => D-Fructose 6-phosphate. ATP + D-Fructose <=> ADP + D-Fructose 6-phosphate (R00760, EC 2.7.1.4). Catalysed by fructokinase: mak (BWG_0277).
  UDP-glucose => Cellulose. UDP-glucose + Cellulose <=> UDP + Cellulose (R02889, EC 2.4.1.12). Catalysed by cellulose synthase (UDP-forming): bcsA (BWG_3222).
  beta-D-Glucoside => D-Glucose. beta-D-Glucoside + H2O <=> D-Glucose + ROH (R03527, EC 3.2.1.21). Catalysed by beta-glucosidase: bglX.

Modules complete in this genome:
  Glycogen degradation, glycogen => glucose-6P (M00855)
  Glycogen biosynthesis, glucose-1P => glycogen/starch (M00854)
